nitrate reduction X (dissimilatory, periplasmic) in an organism or community that the file does not name
Subsystem of 380_genome (pavan-kumar-s/community_modelling), a genome-scale metabolic model of an organism or community that the file does not name. It holds 4 reactions and 2 genes.

1. Ubiquinol:ferricytochrome-c oxidoreductase, EC 7.1.1.8, 1.10.2.2
   2 Cytochrome c3+ + QH2 => 2 H+ + 2 Cytochrome c2+ + Q  (cytosol)
   Genes: NODE_6_132999_134186 and NODE_9_65631_67019

2. cytochrome-c reductase (menaquinol 7: 3 protons), EC 7.1.1.8, 1.10.2.2
   H+ [cytosol] + 2 Cytochrome c3+ [cytosol] + mql7 [cytosol] <=> 2 Cytochrome c2+ [cytosol] + 3 H+ [extracellular space] + Menaquinone 7 [cytosol]
   Genes: NODE_6_132999_134186 and NODE_9_65631_67019

3. ubiquinol---cytochrome-c reductase, EC 7.1.1.8, 1.10.2.2
   2 Cytochrome c3+ [extracellular space] + Ubiquinol-8 [extracellular space] => 2 H+ [cytosol] + 2 Cytochrome c2+ [extracellular space] + Ubiquinone-8 [extracellular space]
   Genes: NODE_6_132999_134186 and NODE_9_65631_67019

4. cytochrome-c reductase (ubiquinol8: 4 protons translocated), EC 7.1.1.8, 1.10.2.2
   2 Cytochrome c3+ [cytosol] + Ubiquinol-8 [cytosol] => 2 Cytochrome c2+ [cytosol] + 2 H+ [extracellular space] + Ubiquinone-8 [cytosol]
   Genes: NODE_6_132999_134186 and NODE_9_65631_67019